A KEGG organism pathway
Organism: Methanothermobacter sp. EMTCatA1 (Prokaryotes > Archaea > Methanobacteriota > Methanothermobacter)
Genes are placed on KEGG's reference pathway by orthology. The organism may not use every step.

[Interactions and regulation (reference wiring, genes placed by orthology)]
- Orthophosphate is linked to the complex of pstB3 + pstA1 + pstC + pstS1_1/pstS1_2 (relation type not given).
- Tungstate is linked to the complex of cysA + tupB + tupA (relation type not given).
- Molybdate is linked to the complex of phnT + cysW + tca_00887 [modA] (relation type not given).
- Zinc cation is linked to the complex of znuC + mntB + znuA (relation type not given).
- Cobalt ion is linked to the complex of cbiQ/nikQ + cbiM_1/cbiM_2/nikMN + ecfA3_1/ecfA3_2 + cbiN/tca_01653 [cbiN] (relation type not given).
- Nickel is linked to the complex of cbiQ/nikQ + cbiM_1/cbiM_2/nikMN + ecfA3_1/ecfA3_2 (relation type not given).
- Biotin is linked to bioY (relation type not given).
- Biotin is linked to the complex of ykoC + bioY (relation type not given).

[Genes]
- tupA (tca_00445): Tungstate-binding protein TupA [K05772]
- tupB (tca_00444): Tungstate uptake system permease protein TupB [K05773]
- cysA (tca_00443): Sulfate/thiosulfate import ATP-binding protein CysA [K06857; EC 7.3.2.6]
- tca_00887: Putative binding protein [K02020]
- cysW (tca_00885): Sulfate transport system permease protein CysW [K02018]
- phnT (tca_00884): Putative 2-aminoethylphosphonate import ATP-binding protein PhnT [K02017; EC 7.3.2.5]
- pstS1_1 (tca_01672): Phosphate-binding protein PstS 1 [K02040]
- pstS1_2 (tca_01673): Phosphate-binding protein PstS 1 [K02040]
- pstC (tca_01674): Phosphate transport system permease protein PstC [K02037]
- pstA1 (tca_01675): Phosphate transport system permease protein PstA 1 [K02038]
- pstB3 (tca_01676): Phosphate import ATP-binding protein PstB 3 [K02036; EC 7.3.2.1]
- znuA (tca_00574): High-affinity zinc uptake system binding-protein ZnuA [K09815]
- mntB (tca_00576): Manganese transport system membrane protein MntB [K09816]
- znuC (tca_00575): High-affinity zinc uptake system ATP-binding protein ZnuC [K09817; EC 7.2.2.20]
- cbiN (tca_00115): Cobalt transport protein CbiN [K02009]
- tca_01653: hypothetical protein [K02009]
- cbiM_1 (tca_00114): Cobalt transport protein CbiM [K02007]
- cbiM_2 (tca_00182): Cobalt transport protein CbiM [K02007]
- nikMN (tca_01654): Fused nickel transport protein NikMN [K02007]
- cbiQ (tca_00116): Cobalt transport protein CbiQ [K02008]
- nikQ (tca_01652): Nickel transport protein NikQ [K02008]
- ecfA3_1 (tca_00117): Energy-coupling factor transporter ATP-binding protein EcfA3 [K02006]
- ecfA3_2 (tca_01651): Energy-coupling factor transporter ATP-binding protein EcfA3 [K02006]
- bioY (tca_00870): Biotin transporter BioY [K03523]
- ykoC (tca_00418): Putative HMP/thiamine permease protein YkoC [K16785]

[Compounds on the reference map, across all species]
Orthophosphate; L-Glutamate; D-Glucose; Heme; Manganese; Glycine; Zinc cation; L-Alanine; L-Lysine; L-Aspartate; Glutathione; Sulfate; L-Arginine; L-Glutamine; L-Serine; Copper; L-Ornithine; L-Phenylalanine; Urea; Nitrite; Sucrose; sn-Glycerol 3-phosphate; D-Fructose; Oligopeptide; Dipeptide; Choline; Glycerol; Biotin; D-Ribose; L-Leucine; Putrescine; L-Histidine; myo-Inositol; N-Acetyl-D-glucosamine; L-Proline; L-Amino acid; D-Mannose; Cobalt ion; D-Xylose; L-Valine; Cellobiose; L-Threonine; Maltose; Adenosine; Lactose; Nitrate; Taurine; Riboflavin; L-Arabinose; HCO3-; Nickel; Inosine; Uridine; Spermidine; Thiosulfate; Deoxyguanosine; D-Galacturonate; Lipopolysaccharide; Thiamine; Xylitol; Guanosine; Mannitol; L-Isoleucine; 5-Aminolevulinate; Pectate; Cytidine; Carnitine; L-Cystine; Raffinose; Erythritol; Deoxyuridine; Deoxyadenosine; Betaine; D-Sorbitol; D-Methionine; Phospholipid; Deoxycytidine; Choline sulfate; Cyclomaltodextrin; alpha,alpha-Trehalose; Orthophosphoric monoester; Hydroxyproline; Inositol 1-phosphate; 4-Trimethylammoniobutanoate; 4-Amino-5-hydroxymethyl-2-methylpyrimidine; Sodium cation; Cyanate; D-Allose; Phthalate; Xylobiose; Bacitracin; Chitobiose; Nopaline; D-Rhamnose; Xanthosine; Lipoprotein; Maltotriose; Maltodextrin; Oleandomycin; Isomaltotriose; Digalacturonate; 2-Aminoethylphosphonate; Galactose oligosaccharide; Methyl beta-D-galactoside; (E)-4-(Trimethylammonio)but-2-enoate; Octopine; Ciprofloxacin; Melibiose; Deoxyinosine; Vitamin B12; Fe(III)hydroxamate; Fe(III)dicitrate; Fe-enterobactin; Molybdate; Norfloxacin; Capsular polysaccharide; Lipo-oligosaccharide; Teichoic acid; Hemine; Sparfloxacin; Moxifloxacin; Polymyxin B; Colistin sulfate; Fe2+; Fe3+; Alkanesulfonate; Coelichelin; AI-2; Mannopine; Nickel(2+); N-Formyl-4-amino-5-aminomethyl-2-methylpyrimidine; alpha-1,5-L-Arabinobiose; alpha-1,5-L-Arabinotriose; alpha-1,5-L-Arabinotetraose; Aldotetraouronic acid; Tungstate; D-Galactofuranose; S-Methyl-L-cysteine; Maltotetraose

The pathway described above: ABC transporters - Methanothermobacter sp. EMTCatA1
KEGG pathway mete02010
Class: Environmental Information Processing > Membrane transport

The ATP-binding cassette (ABC) transporters form one of the largest known protein families, and are widespread in bacteria, archaea, and eukaryotes. They couple ATP hydrolysis to active transport of a wide variety of substrates such as ions, sugars, lipids, sterols, peptides, proteins, and drugs. The structure of a prokaryotic ABC transporter usually consists of three components; typically two integral membrane proteins each having six transmembrane segments, two peripheral proteins that bind and hydrolyze ATP, and a periplasmic (or lipoprotein) substrate-binding protein. Many of the genes for the three components form operons as in fact observed in many bacterial and archaeal genomes. On the other hand, in a typical eukaryotic ABC transporter, the membrane spanning protein and the ATP-binding protein are fused, forming a multi-domain protein with the membrane-spanning domain (MSD) and the nucleotide-binding domain (NBD).
